lane122s000540_bin.1.p (franciscozorrilla/soil_auxo): Central Metabolism
Organism: an organism or community that the file does not name
3 reactions and 7 genes.
The model file names no subsystems; reactions are grouped by the subsystem or pathway that their identifiers have in BiGG, VMH, KEGG or MetaCyc, so a group may be only a fragment of its pathway.

1. 1,3-propanediol dehydrogenase (13PPDH), EC 1.1.1.202
   3-Hydroxypropanal + H+ + Nicotinamide adenine dinucleotide - reduced ⇌ 1,3-Propanediol + Nicotinamide adenine dinucleotide  (cytosol)
   Genes: NODE_33_length_72733_cov_15_366962_40 or NODE_6_length_182343_cov_16_619101_77

2. Inositol 2-dehydrogenase (INS2D), EC 1.1.1.18
   Myo-Inositol + Nicotinamide adenine dinucleotide → 2-Inosose + H+ + Nicotinamide adenine dinucleotide - reduced  (cytosol)
   Genes: NODE_33_length_72733_cov_15_366962_25 or NODE_8_length_166013_cov_15_751693_102

3. 3-oxoacid CoA-transferase (Succinyl-CoA: acetoacetate) (OCOAT1), EC 2.8.3.5
   Acetoacetate + Succinyl-CoA ⇌ Acetoacetyl-CoA + Succinate  (cytosol)
   Genes: NODE_24_length_94849_cov_14_996529_23 or (NODE_2_length_257343_cov_15_706751_94 and NODE_2_length_257343_cov_15_706751_95)

Genes: NODE_33_length_72733_cov_15_366962_40, NODE_6_length_182343_cov_16_619101_77, NODE_33_length_72733_cov_15_366962_25, NODE_8_length_166013_cov_15_751693_102, NODE_24_length_94849_cov_14_996529_23, NODE_2_length_257343_cov_15_706751_94, NODE_2_length_257343_cov_15_706751_95